One subsystem of Path2Models BMID000000141303, a genome-scale metabolic model of Mycobacterium intracellulare MOTT-02: 8 reactions and 5 genes.
The model assigns no subsystems; reactions are grouped by the KEGG pathway of their KEGG reaction, so a group may be only a fragment of its pathway. Arrows are two-way because the pipeline did not curate directions.

reaction | equation | compartment | EC | gene rule | PMID
Pyridoxamine:oxygen oxidoreductase (deaminating) | H2O + dioxygen + pyridoxaminium(1+) <=> NH4(+) + hydrogen peroxide + pyridoxal | intracellular | 1.4.3.5 | OCO_08870 | -
Pyridoxamine-5'-phosphate:oxygen oxidoreductase (deaminating) | H2O + pyridoxamine 5'-phosphate(1-) + dioxygen <=> NH4(+) + pyridoxal 5'-phosphate + hydrogen peroxide | intracellular | 1.4.3.5 | OCO_08870 | -
Pyridoxal 5-phosphate synthase | H(+) + pyridoxal 5'-phosphate + 3 H2O + L-glutamate + phosphate <=> D-ribulose 5-phosphate(2-) + L-glutamine zwitterion + D-glyceraldehyde 3-phosphate | intracellular | 4.3.3.6 | OCO_33200 or OCO_33220 | -
Pyridoxine 5-phosphate:oxygen oxidoreductase | dioxygen + pyridoxine 5'-phosphate(2-) <=> pyridoxal 5'-phosphate + hydrogen peroxide | intracellular | 1.4.3.5 | OCO_08870 | -
Pyridoxine:oxygen oxidoreductase (deaminating) | dioxygen + pyridoxine <=> hydrogen peroxide + pyridoxal | intracellular | 1.1.3.12, 1.4.3.5 | OCO_08870 | -
Pyridoxine:NADP+ 4-oxidoreductase | H(+) + pyridoxal + NADPH <=> pyridoxine + NADP(+) | intracellular | 1.1.1.65 | OCO_08870 | -
O-Phospho-4-hydroxy-L-threonine phospho-lyase (adding water) | H2O + 4-(phosphonooxy)-L-threonine <=> 4-hydroxy-L-threonine + phosphate | intracellular | 4.2.3.1 | OCO_15740 | -
O-Phospho-4-hydroxy-L-threonine:2-oxoglutarate aminotransferase | 2-oxoglutarate + 4-(phosphonooxy)-L-threonine <=> (R)-3-hydroxy-2-oxo-4-(phosphonatoooxy)butanoate + L-glutamate | intracellular | 2.6.1.52 | OCO_08810 | -

Genes: OCO_33200, OCO_33220, OCO_08870, OCO_15740, OCO_08810

Subsystem: Vitamin B6 metabolism